One subsystem of SI3_iJN1411final_flux_w_rhamnolipid_biosynthesis (liaochen1988/Source_code_for_Pseudomonas_Metabolomics_Paper), a genome-scale metabolic model of Pseudomonas putida KT2440: 14 reactions and 7 genes.
The model file names no subsystems; reactions are grouped by the subsystem or pathway that their identifiers have in BiGG, VMH, KEGG or MetaCyc, so a group may be only a fragment of its pathway.

1. galactosyltransferase LPS core synthesis galactosyl 1 3Hep1 heptosyl 1 3 heptosyl 1 5 kdo2 lipidA
   heptosyl heptosyl kdo2 lipidA from pseudomonas + UDPgalactose => galactosyl heptosyl heptosyl kdo2 lipidA + H + UDP  (cytosol)
   Genes: PP_0343

2. glucosyltransferase LPS core synthesis glycosyl 1 4 galactosyl 1 3Hep1 heptosyl 1 3 heptosyl 1 5 kdo2 lipidA
   galactosyl heptosyl heptosyl kdo2 lipidA + UDPglucose => glucosyl 1 4 galactosyl 1 3 heptosyl 1 3 heptosyl 1 5 kdo2 lipidA + H + UDP  (cytosol)
   Genes: PP_4943

3. LPS heptose kinase I P putida LPS core synthesis
   ATP + heptosyl heptosyl kdo2 lipidA from pseudomonas => ADP + H + heptosyl 1 3 phospho 4 heptosyl 1 5 kdo2 lipidA  (cytosol)
   Genes: PP_0344

4. LPS heptose kinase II Pputida LPS core synthesis
   ATP + heptosyl 1 3 phospho 4 heptosyl 1 5 kdo2 lipidA => ADP + H + heptosyl 1 3 biphospho 2 4 heptosyl 1 5 kdo2 lipidA  (cytosol)
   Genes: PP_0346 or PP_0345

5. phosphoethanolamine transferase c C161
   heptosyl 1 3 biphospho 2 4 heptosyl 1 5 kdo2 lipidA + phosphatidylethanolamine dihexadec 9enoyl n C161 => 1 2 Diacyl sn glycerol dihexadec 9 enoyl n C161 + heptosyl 1 3 ethanolaminephosphate 2 phospho 4 heptosyl 1 5 kdo2 lipidA  (cytosol)

6. LPS heptose kinase III Pputida LPS core synthesis
   ATP + heptosyl 1 3 ethanolaminephosphate 2 phospho 4 heptosyl 1 5 kdo2 lipidA => ADP + H + phospho 6 heptosyl 1 3 ethanolaminephosphate 2 phospho 4 heptosyl 1 5 kdo2 lipidA  (cytosol)
   Genes: PP_0345 or PP_0346

7. LPS heptose carbamoyltransferase LPS core P putida synthesis
   Carbamoyl phosphate + phospho 6 heptosyl 1 3 ethanolaminephosphate 2 phospho 4 heptosyl 1 5 kdo2 lipidA => H + carbamyl 7 phospho 6 heptosyl 1 3 ethanolaminephosphate 2 phospho 4 heptosyl 1 5 kdo2 lipidA + Phosphate  (cytosol)
   Genes: PP_4944

8. galactosyltransferase LPS core synthesis galactosyl 1 3Hep1 heptosyl 1 3 heptosyl 1 5 kdo2 lipidA
   carbamyl 7 phospho 6 heptosyl 1 3 ethanolaminephosphate 2 phospho 4 heptosyl 1 5 kdo2 lipidA + UDPgalactose => galactosyl 1 3 LPS inner core kt + H + UDP  (cytosol)
   Genes: PP_0343

9. glucosyltransferase LPS core synthesis glycosyl 1 4 galactosyl 1 3Hep1 heptosyl 1 3 heptosyl 1 5 kdo2 lipidA
   galactosyl 1 3 LPS inner core kt + UDPglucose => glucosyl 1 4 galactosyl 1 3 LPS iner core kt + H + UDP  (cytosol)
   Genes: PP_4943

10. LPS alanyltransferase LPS core Pputida synthesis
   L Alanyl tRNA Ala + glucosyl 1 4 galactosyl 1 3 LPS iner core kt => glucosyl 1 4 alanyl 2 galactosyl 1 3Hep1 heptosyl 1 3 heptosyl 1 5 kdo2 lipidA + tRNA Ala R  (cytosol)

11. glycosyltransferase III LPS core synthesis glucosyl 1 3 glucosyl 1 4 alanyl 2 galactosyl 1 3Hep1 heptosyl 1 3 heptosyl 1 5 kdo2 lipidA
   glucosyl 1 4 alanyl 2 galactosyl 1 3Hep1 heptosyl 1 3 heptosyl 1 5 kdo2 lipidA + UDPglucose => glucosyl 1 3 glucosyl 1 4 alanyl 2 galactosyl 1 3Hep1 heptosyl 1 3 heptosyl 1 5 kdo2 lipidA + H + UDP  (cytosol)

12. glycosyltransferase IV LPS core synthesis glucosyl 1 6 glucosyl 1 3 glucosyl 1 4 alanyl 2 galactosyl 1 3Hep1 heptosyl 1 3 heptosyl 1 5 kdo2 lipidA
   glucosyl 1 3 glucosyl 1 4 alanyl 2 galactosyl 1 3Hep1 heptosyl 1 3 heptosyl 1 5 kdo2 lipidA + UDPglucose => H + lipopolysaccharide core Pputida + UDP  (cytosol)

13. core oligosaccharide lipid A transport via ABC system periplasm
   ATP [cytosol] + H2O [cytosol] + lipopolysaccharide core Pputida [cytosol] => ADP [cytosol] + H [cytosol] + lipopolysaccharide core Pputida [periplasm] + Phosphate [cytosol]
   Genes: PP_4935

14. phosphoethanolamine transferase c C181
   heptosyl 1 3 biphospho 2 4 heptosyl 1 5 kdo2 lipidA + phosphatidylethanolamine dioctadec 11 enoyl n C181 => 1 2 Diacyl sn glycerol dioctadec 11 enoyl n C181 + heptosyl 1 3 ethanolaminephosphate 2 phospho 4 heptosyl 1 5 kdo2 lipidA  (cytosol)

Genes: PP_4935, PP_0343, PP_4943, PP_4944, PP_0344, PP_0346, PP_0345

Subsystem: Cell Envelope Biosynthesis, LPS Biosynthesis